Triacylglycerol Degradation TG(18:1(9Z)/18:3(6Z,9Z,12Z)/20:1(11Z)) (SMP0012824, PW013687)

Organism: Arabidopsis thaliana
Category: Metabolite Pathway / Metabolic

Summary:
In higher plants, the primary seed storage reserve is triacylglycerol rather than carbohydrates. Thus, triacylglycerol degradation is an important pathway from which plants obtain energy for growth. First, triacylglycerol lipase, an enzyme localized to the oil body (storage vacuole) membrane, catalyzes the conversion of a triglyceride into a 1,2-diglyceride. Second, the predicted enzyme diglyceride lipase (coloured orange in the image) is theorized to catalyze the conversion of a 1,2-diglyceride iinto a 2-acylglycerol. Third, a 2-acylglycerol is spontaneously converted into a 1-monoglyceride. Fourth, acylhydrolase catalyzes the conversion of a 1-monoglyceride into glycerol. Fifth, glycerol kinase catalyzes the conversion of glycerol into glycerol 3-phosphate. Sixth, glycerol-3-phosphate dehydrogenase (coloured dark green in the image), localized to the mitochondrial inner membrane, catalyzes the conversion of glycerol 3-phosphate into glycerone phosphate.

Reactions:
1. Water + TG(18:1(9Z)/18:3(6Z,9Z,12Z)/20:1(11Z)) => Hydrogen Ion + DG(18:1(9Z)/18:3(6Z,9Z,12Z)/0:0) + 11Z-Eicosenoic acid; catalysed by triacylglycerol lipase (SDP1); EC 3.1.1.3
2. Water + DG(18:1(9Z)/18:3(6Z,9Z,12Z)/0:0) => MG(0:0/18:3(6Z,9Z,12Z)/0:0) + Oleic acid + Hydrogen Ion; catalysed by diglyceride lipase (?); EC 3.1.1.34/3.1.1.79
3. MG(0:0/18:3(6Z,9Z,12Z)/0:0) => MG(18:3(6Z,9Z,12Z)/0:0/0:0); spontaneous
4. Water + MG(18:3(6Z,9Z,12Z)/0:0/0:0) => Glycerol + Gamma-Linolenic acid + Hydrogen Ion; catalysed by acylhydrolase (DSEL); EC 3.1.1.23
5. Glycerol + Adenosine triphosphate <=> Adenosine diphosphate + Hydrogen Ion + Glycerol 3-phosphate; catalysed by glycerol kinase (NHO1); EC 2.7.1.30
6. Transport: Glycerol 3-phosphate [Cytosol] => Glycerol 3-phosphate [Mitochondrial Inner Membrane]; transporter: glycerol 3-phosphate transporter (?)
7. Glycerol 3-phosphate + an electron-transfer quinone => Glycerone phosphate + electron-transfer quinol; catalysed by glycerol-3-phosphate dehydrogenase (SDP6); EC 1.1.5.3

Linked pathways:
diacylglycerol and triacylglycerol biosynthesis via TG(18:1(9Z)/18:3(6Z,9Z,12Z)/20:1(11Z))

Proteins:
glycerol kinase (NHO1, Q9M8L4); acylhydrolase (DSEL, O49523); glycerol 3-phosphate transporter (?, Z0Z000); glycerol-3-phosphate dehydrogenase (SDP6, Q9SS48); diglyceride lipase (?, Z0Z000); triacylglycerol lipase (SDP1, Q9LZA6)

Metabolites:
11Z-Eicosenoic acid; Adenosine diphosphate; Adenosine triphosphate; DG(18:1(9Z)/18:3(6Z,9Z,12Z)/0:0); Gamma-Linolenic acid; Glycerol; Glycerol 3-phosphate; Glycerone phosphate; Hydrogen Ion; MG(0:0/18:3(6Z,9Z,12Z)/0:0); MG(18:3(6Z,9Z,12Z)/0:0/0:0); Oleic acid; TG(18:1(9Z)/18:3(6Z,9Z,12Z)/20:1(11Z)); Water; an electron-transfer quinone; electron-transfer quinol

References:
PMID 22303259, PMID 21477884, PMID 14756771, PMID 12586344, PMID 11130712, PMID 27862469, PMID 11130713